Lactobacillus oris strain J-1 (Tjmoutinho/Lactobacillus): One carbon pool by folate
Organism: Limosilactobacillus oris
9 reactions and 9 genes.
The model file names no subsystems; reactions are grouped by the subsystem or pathway that their identifiers have in BiGG, VMH, KEGG or MetaCyc, so a group may be only a fragment of its pathway.

1. 5,10-methylenetetrahydrofolate:NADP+ oxidoreductase (rxn00907_c), EC 1.5.1.5
   NADP + 5-10-Methylenetetrahydrofolate ⇌ NADPH + 5-10-Methenyltetrahydrofolate  (cytosol)
   Genes: 1632_._6_._peg_._2588 and 1632_._6_._peg_._2588

2. 5,10-Methenyltetrahydrofolate 5-hydrolase(decyclizing) (rxn01211_c), EC 3.5.4.9
   H2O + 5-10-Methenyltetrahydrofolate ⇌ H+ + 10-Formyltetrahydrofolate  (cytosol)
   Genes: (1632_._6_._peg_._1797 or 1632_._6_._peg_._328) or (1632_._6_._peg_._2588 and 1632_._6_._peg_._2588)

3. Formate:tetrahydrofolate ligase (ADP-forming) (rxn00690_c), EC 6.3.4.3
   ATP + Formate + Tetrahydrofolate ⇌ ADP + Phosphate + 10-Formyltetrahydrofolate  (cytosol)
   Genes: 1632_._6_._peg_._1797 or 1632_._6_._peg_._328

4. rxn03005 (rxn03005_c), EC 2.1.2.2
   2 H+ + Tetrahydrofolate + N-Formyl-GAR ⇌ H2O + 5-10-Methenyltetrahydrofolate + GAR  (cytosol)
   Genes: 1632_._6_._peg_._1786 or 1632_._6_._peg_._345

5. S-Aminomethyldihydrolipoylprotein:(6S)-tetrahydrofolate aminomethyltransferase (ammonia-forming) (rxn01652_c), EC 2.1.2.10
   H2O + 5-10-Methenyltetrahydrofolate ⇌ H+ + 5-Formyltetrahydrofolate  (cytosol)
   Genes: 1632_._6_._peg_._1786 or 1632_._6_._peg_._345

6. 5-Formyltetrahydrofolate:L-glutamate N-formiminotransferase (rxn02283_c), EC 2.1.2.5
   L-Glutamate + 5-Formyltetrahydrofolate ⇌ H+ + Tetrahydrofolate + N-Formyl-L-glutamate  (cytosol)
   Genes: 1632_._6_._peg_._2600

7. 5,6,7,8-Tetrahydrofolate:NADP+ oxidoreductase (rxn00686_c), EC 1.5.1.3
   NADP + Tetrahydrofolate ⇌ NADPH + H+ + Dihydrofolate  (cytosol)
   Genes: 1632_._6_._peg_._2991 or 1632_._6_._peg_._878

8. Dihydrofolate:NADP+ oxidoreductase (rxn01602_c), EC 1.5.1.3
   NADP + Dihydrofolate ⇌ NADPH + H+ + Folate  (cytosol)
   Genes: 1632_._6_._peg_._2991 or 1632_._6_._peg_._878

9. 5-Formyltetrahydrofolate cyclo-ligase (ADP-forming) (rxn01653_c), EC 6.3.3.2
   ATP + 5-Formyltetrahydrofolate → ADP + Phosphate + 5-10-Methenyltetrahydrofolate  (cytosol)
   Genes: 1632_._6_._peg_._2561

Genes: 1632_._6_._peg_._2588, 1632_._6_._peg_._2600, 1632_._6_._peg_._1797, 1632_._6_._peg_._328, 1632_._6_._peg_._2561, 1632_._6_._peg_._1786, 1632_._6_._peg_._345, 1632_._6_._peg_._2991, 1632_._6_._peg_._878